Cardiolipin Biosynthesis CL(16:1(9Z)/18:0/18:1(11Z)/18:1(11Z)) (SMP0077812, PW078828)

Organism: Bos taurus
Category: Metabolite Pathway / Metabolic
Propagated by homology from SMP0027614

Reactions:
1. NADH + Dihydroxyacetone phosphate + Hydrogen Ion => NAD + Glycerol 3-phosphate; catalyst: Glycerol-3-phosphate dehydrogenase [NAD(+)], cytoplasmic (GPD1)
2. Palmitoleyl-CoA + Glycerol 3-phosphate => Coenzyme A + LPA(16:1(9Z)/0:0); catalyst: Dihydroxyacetone phosphate acyltransferase (GNPAT)
3. Stearoyl-CoA + LPA(16:1(9Z)/0:0) => Coenzyme A + PA(16:1(9Z)/18:0); catalyst: 1-acyl-sn-glycerol-3-phosphate acyltransferase delta (AGPAT4)
4. Transport: PA(16:1(9Z)/18:0) [Mitochondrial Outer Membrane] => PA(16:1(9Z)/18:0) [Mitochondrial Inner Membrane]
5. PA(16:1(9Z)/18:0) + Cytidine triphosphate => Pyrophosphate + CDP-DG(16:1(9Z)/18:0); catalyst: Phosphatidate cytidylyltransferase 2 (CDS2); EC 2.7.7.41
6. CDP-DG(16:1(9Z)/18:0) + Glycerol 3-phosphate => PGP(16:1(9Z)/18:0) + Cytidine monophosphate; catalyst: CDP-diacylglycerol--glycerol-3-phosphate 3-phosphatidyltransferase, mitochondrial (PGS1); EC 2.7.8.5
7. PGP(16:1(9Z)/18:0) + Water => PG(16:1(9Z)/18:0) + Phosphate; catalyst: Protein tyrosine phosphatase, mitochondrial 1 (PTPMT1)
8. PG(16:1(9Z)/18:0) + CDP-DG(18:1(11Z)/18:1(11Z)) => Cytidine monophosphate + CL(16:1(9Z)/18:0/18:1(11Z)/18:1(11Z)); catalyst: CRLS1 protein (CRLS1)

Linked pathways:
Glycolysis via Dihydroxyacetone phosphate

Proteins:
Glycerol-3-phosphate dehydrogenase [NAD(+)], cytoplasmic (GPD1, Q5EA88); Phosphatidate cytidylyltransferase 2 (CDS2, A0JNC1); Dihydroxyacetone phosphate acyltransferase (GNPAT, A4IF87); CDP-diacylglycerol--glycerol-3-phosphate 3-phosphatidyltransferase, mitochondrial (PGS1, Q2KJ28); CRLS1 protein (CRLS1, A5PJS7); Protein tyrosine phosphatase, mitochondrial 1 (PTPMT1, Q2NKZ7); 1-acyl-sn-glycerol-3-phosphate acyltransferase delta (AGPAT4, Q5E9R2)

Metabolites:
CDP-DG(16:1(9Z)/18:0); CDP-DG(18:1(11Z)/18:1(11Z)); CL(16:1(9Z)/18:0/18:1(11Z)/18:1(11Z)); Coenzyme A; Cytidine monophosphate; Cytidine triphosphate; Dihydroxyacetone phosphate; Glycerol 3-phosphate; Hydrogen Ion; LPA(16:1(9Z)/0:0); NAD; NADH; PA(16:1(9Z)/18:0); PG(16:1(9Z)/18:0); PGP(16:1(9Z)/18:0); Palmitoleyl-CoA; Phosphate; Pyrophosphate; Stearoyl-CoA; Water

Summary:
Cardiolipin (CL) is an important component of the inner mitochondrial membrane where it constitutes about 20% of the total lipid composition. It is essential for the optimal function of numerous enzymes that are involved in mitochondrial energy metabolism. (Wikipedia) Cardiolipin biosynthesis occurs mainly in the mitochondria, but there also exists an alternative synthesis route for CDP-diacylglycerol that takes place in the endoplasmic reticulum. This second route may supplement this pathway. All membrane-localized enzymes are coloured dark green in the image. First, dihydroxyacetone phosphate (or glycerone phosphate) from glycolysis is used by the cytosolic enzyme glycerol-3-phosphate dehydrogenase [NAD(+)] to synthesize sn-glycerol 3-phosphate. Second, the mitochondrial outer membrane enzyme glycerol-3-phosphate acyltransferase esterifies an acyl-group to the sn-1 position of sn-glycerol 3-phosphate to form 1-acyl-sn-glycerol 3-phosphate (lysophosphatidic acid or LPA). Third, the enzyme 1-acyl-sn-glycerol-3-phosphate acyltransferase converts LPA into phosphatidic acid (PA or 1,2-diacyl-sn-glycerol 3-phosphate) by esterifying an acyl-group to the sn-2 position of the glycerol backbone. PA is then transferred to the inner mitochondrial membrane to continue cardiolipin synthesis. Fourth, magnesium-dependent phosphatidate cytidylyltransferase catalyzes the conversion of PA into CDP-diacylglycerol. Fifth, CDP-diacylglycerol--glycerol-3-phosphate 3-phosphatidyltransferase synthesizes phosphatidylglycerophosphate (PGP). Sixth, phosphatidylglycerophosphatase and protein-tyrosine phosphatase dephosphorylates PGP to form phosphatidylglycerol (PG). Last, cardiolipin synthase catalyzes the synthesis of cardiolipin by transferring a phosphatidyl group from a second CDP-diacylglycerol to PG. It requires a divalent metal cation cofactor.

References:
PMID 22409430, PMID 16305752, PMID 19393038